One subsystem of AGORA2 Escherichia coli KTE130, a genome-scale metabolic model of Escherichia coli KTE130, version 2.01: 4 reactions and 5 genes.

reaction | equation | compartment | EC | gene rule | PMID
4 hydroxybenzoate carboxy lyase phenol forming | 4-hydroxybenzoate + H+ <=> CO2 + Phenol | cytosol | - | A1YG_RS23215 | -
4-Nitrophenyl phosphate phosphohydrolase | 4-nitrophenyl phosphate(2-) + H2O => H+ + phosphate + 4-Hydroxynitrobenzene, p-Nitrophenol | cytosol | 3.1.3.1, 3.1.3.2, 3.1.3.41 | WP_000814403.1 or A1YG_RS19365 | -
ATP:anthranilate N-adenylyltransferase | anthranilate + ATP <=> N-Adenylylanthranilate + Diphosphate | cytosol | - | A1YG_RS21235 | -
Acylamide aminohydrolase | Benzamide + H2O => benzoate + Ammonium | cytosol | 3.5.1.4 | A1YG_RS20055 | -

Genes: A1YG_RS23215, WP_000814403.1, A1YG_RS19365, A1YG_RS21235, A1YG_RS20055

Subsystem: Aminobenzoate degradation